One subsystem of 45067.5 (emmamglass/ProbioticsAndWomensHealth), a genome-scale metabolic model of Legionella lansingensis: 3 reactions and 4 genes.
The model file names no subsystems; reactions are grouped by the subsystem or pathway that their identifiers have in BiGG, VMH, KEGG or MetaCyc, so a group may be only a fragment of its pathway.
The model names genes by KEGG entries, such as amd:AMED_0106. These are probably homologs, not this organism's own genes.

reaction | equation | compartment | EC | gene rule | PMID
(5-Glutamyl)-peptide:amino-acid 5-glutamyltransferase | L-3-Cyanoalanine + L-Glutamate ⇌ gamma-Glutamyl-beta-cyanoalanine + H2O | cytosol | 2.3.2.2 | llg:44548918_02429 or amd:AMED_0106 or llg:44548918_02164 | -
alpha-Aminopropiononitrile aminohydrolase | alpha-Aminopropiononitrile + 2 H2O + H+ ⇌ NH3 + D-Alanine | cytosol | 3.5.5.1 | dar:Daro_3329 | -
gamma-Amino-gamma-cyanobutanoate aminohydrolase | 4-Amino-4-cyanobutanoic acid + 2 H2O ⇌ NH3 + D-Glutamate | cytosol | 3.5.5.1 | dar:Daro_3329 | -

Subsystem: Cyanoamino acid metabolism